Glycerophospholipid metabolism in Enterococcus faecalis V587
Subsystem of AGORA2 Enterococcus faecalis V587, a genome-scale metabolic model of Enterococcus faecalis V587, version 2.01. It holds 155 reactions and 21 genes.

reaction | equation | compartment | EC | gene rule | PMID
14-methyl-hexa-decanoyl-ACP[acyl-carrier-protein] transferase | 14-methyl-hexa-decanoyl-ACP + Coenzyme A <=> acyl carrier protein + fa12coa,Anteiso-C17:0 CoA Anteisoheptadecanoyl-CoA | cytosol | 2.3.1.180 | UCK_RS17485 | -
2-methylbutanoyl-CoA[acyl-carrier-protein] transferase | 2-methylbutanoyl-CoA(4-) + acyl carrier protein <=> 2-methylbutanoyl-ACP,2-methylbutyryl-ACP + Coenzyme A | cytosol | 2.3.1.180 | UCK_RS17485 | -
12-methyl-tetra-decanoyl-ACP[acyl-carrier-protein] transferase | 12-methyl-tetra-decanoyl-ACP + Coenzyme A <=> acyl carrier protein + fa4coa,Anteiso-C15:0 CoA Anteisopentadecanoyl-CoA | cytosol | 2.3.1.180 | UCK_RS17485 | -
2-methylpropionyl-CoA[acyl-carrier-protein] transferase | acyl carrier protein + isobutyryl-CoA(4-) <=> 2-methylpropionyl-ACP,isobutyryl-ACP + Coenzyme A | cytosol | 2.3.1.180 | UCK_RS17485 | -
14-methyl-pentadecanoyl-ACP[acyl-carrier-protein] transferase | 14-methyl-pentadecanoyl-ACP + Coenzyme A <=> acyl carrier protein + fa6coa,Iso-C16:0 CoA Isohexadecanoyl-CoA | cytosol | 2.3.1.180 | UCK_RS17485 | -
15-methyl-hexa-decanoyl-ACP[acyl-carrier-protein] transferase | 15-methyl-hexa-decanoyl-ACP + Coenzyme A <=> acyl carrier protein + fa11coa, Iso-C17:0 CoA Isoheptadecanoyl-CoA | cytosol | 2.3.1.180 | UCK_RS17485 | -
13-methyl-tetra-decanoyl-ACP[acyl-carrier-protein] transferase | 13-methyl-tetra-decanoyl-ACP + Coenzyme A <=> acyl carrier protein + fa3coa,Iso-C15:0 CoA Isopentadecanoyl-CoA | cytosol | 2.3.1.180 | UCK_RS17485 | -
12-methyl-tridecanoyl-ACP[acyl-carrier-protein] transferase | 12-methyl-tridecanoyl-ACP + Coenzyme A <=> acyl carrier protein + fa1coa,Iso-C14:0 CoA Isotetradecanoyl-CoA | cytosol | 2.3.1.180 | UCK_RS17485 | -
3-methylbutanoyl-CoA[acyl-carrier-protein] transferase | acyl carrier protein + Isovaleryl-CoA <=> 3-methylbutanoyl-ACP,isovaleryl-ACP + Coenzyme A | cytosol | 2.3.1.180 | UCK_RS17485 | -
hexadecanoyl-ACP[acyl-carrier-protein] transferase | Coenzyme A + Palmitoyl-ACP (n-C16:0ACP) <=> acyl carrier protein + Palmitoyl-CoA (n-C16:0CoA) | cytosol | 2.3.1.180 | UCK_RS17485 | -
stearyl-ACP[acyl-carrier-protein] transferase | Coenzyme A + Octadecanoyl-ACP (n-C18:0ACP) <=> acyl carrier protein + Stearoyl-CoA (n-C18:0CoA) | cytosol | 2.3.1.180 | UCK_RS17485 | -
tetradecanoyl-ACP[acyl-carrier-protein] transferase | Coenzyme A + Myristoyl-ACP (n-C14:0ACP) <=> acyl carrier protein + Tetradecanoyl-CoA (n-C14:0CoA) | cytosol | 2.3.1.180 | UCK_RS17485 | -
myristoyl-1-acylglycerol-3-phosphate O-acyltransferase | 1-tetradecanoyl-sn-glycerol 3-phosphate + Tetradecanoyl-CoA (n-C14:0CoA) => Coenzyme A + 1,2-ditetradecanoyl-sn-glycerol 3-phosphate | cytosol | 2.3.1.51 | UCK_RS16600 | -
CDP-diacylglycerol synthetase (n-C14:0) | CTP + proton + 1,2-ditetradecanoyl-sn-glycerol 3-phosphate => CDP-1,2-ditetradecanoylglycerol + Diphosphate | cytosol | 2.7.7.41 | UCK_RS15665 | -
Phosphatidylglycerol synthase (n-C14:0) | CDP-1,2-ditetradecanoylglycerol + Glycerol 3-phosphate => CMP + proton + Phosphatidylglycerophosphate (ditetradecanoyl, n-C14:0) | cytosol | 2.7.8.5 | UCK_RS18780 | -
stearoyl-1-acylglycerol-3-phosphate O-acyltransferase | 1-octadecanoyl-sn-glycerol 3-phosphate + Stearoyl-CoA (n-C18:0CoA) => Coenzyme A + 1,2-dioctadecanoyl-sn-glycerol 3-phosphate | cytosol | 2.3.1.51 | UCK_RS16600 | -
CDP-diacylglycerol synthetase (n-C18:0) | CTP + proton + 1,2-dioctadecanoyl-sn-glycerol 3-phosphate => CDP-1,2-dioctadecanoylglycerol + Diphosphate | cytosol | 2.7.7.41 | UCK_RS15665 | -
Phosphatidylglycerol synthase (n-C18:0) | CDP-1,2-dioctadecanoylglycerol + Glycerol 3-phosphate => CMP + proton + Phosphatidylglycerophosphate (dioctadecanoyl, n-C18:0) | cytosol | 2.7.8.5 | UCK_RS18780 | -
phosphatidylglycerol phosphate phosphatase (n-C18:0) | Water + Phosphatidylglycerophosphate (dioctadecanoyl, n-C18:0) => Phosphatidylglycerol (dioctadecanoyl, n-C18:0) + hydrogenphosphate | cytosol | 3.1.3.27 | - | -
stearoyl-cardiolipin synthase | 2 Phosphatidylglycerol (dioctadecanoyl, n-C18:0) <=> cardiolipin (tetraoctadecanoyl, n-C18:0) + Glycerol | cytosol | 2.7.8.- | UCK_RS06475 or UCK_RS11445 | -
myristoyl-cardiolipin synthase | 2 Phosphatidylglycerol (ditetradecanoyl, n-C14:0) <=> cardiolipin (tetratetradecanoyl, n-C14:0) + Glycerol | cytosol | 2.7.8.- | UCK_RS06475 or UCK_RS11445 | -
palmitoyl-cardiolipin synthase | 2 Phosphatidylglycerol (dihexadecanoyl, n-C16:0) <=> cardiolipin (tetrahexadecanoyl, n-C16:0) + Glycerol | cytosol | 2.7.8.- | UCK_RS11445 or UCK_RS06475 | -
anteisopentadecanoyl-cardiolipin synthase | 2 Phosphatidylglycerol (12-methyl-tetradecanoyl, anteiso-C15) <=> cardiolipin (12-methyl-tetradecanoyl, anteiso-C15) + Glycerol | cytosol | 2.7.8.- | UCK_RS06475 or UCK_RS11445 | -
anteisoheptadecanoyl-cardiolipin synthase | 2 Phosphatidylglycerol (14-methyl-hexadecanoyl, anteiso-C17) <=> cardiolipin (14-methyl-hexadecanoyl, anteiso-C17) + Glycerol | cytosol | 2.7.8.- | UCK_RS11445 or UCK_RS06475 | -
isotetradecanoyl-cardiolipin synthase | 2 Phosphatidylglycerol (12-methyltridecanoyl, iso-C14) <=> cardiolipin (12-methyl-tridecanoyl, iso-C14) + Glycerol | cytosol | 2.7.8.- | UCK_RS06475 or UCK_RS11445 | -
isopentadecanoyl-cardiolipin synthase | 2 Phosphatidylglycerol (13-methyltetradecanoyl, iso-C15) <=> cardiolipin (13-methyl-tetradecanoyl, iso-C15) + Glycerol | cytosol | 2.7.8.- | UCK_RS11445 or UCK_RS06475 | -
isohexadecanoyl-cardiolipin synthase | 2 Phosphatidylglycerol (14-methylpentadecanoyl, iso-C16) <=> cardiolipin (14-methyl-pentadecanoyl, iso-C16) + Glycerol | cytosol | 2.7.8.- | UCK_RS06475 or UCK_RS11445 | -
isoheptadecanoyl-cardiolipin synthase | 2 Phosphatidylglycerol (15-methyl-hexadecanoyl, iso-C17) <=> cardiolipin (15-methyl-hexadecanoyl, iso-C17) + Glycerol | cytosol | 2.7.8.- | UCK_RS06475 or UCK_RS11445 | -
Glycerol dehydrogenase | Glycerol + Nicotinamide adenine dinucleotide => glycerone + proton + Nicotinamide adenine dinucleotide - reduced | cytosol | 1.1.1.6 | UCK_RS07705 or UCK_RS18755 or UCK_RS10225 | -
Glycerol Kinase | ATP + Glycerol => ADP + Glycerol 3-phosphate + proton | cytosol | 2.7.1.30 | UCK_RS12950 | -
glycerol-3-phosphate acyltransferase (C12:0) | Dodecanoyl-ACP (n-C12:0ACP) + Glycerol 3-phosphate => 1-acyl-sn-glycerol 3-phosphate(2-) + acyl carrier protein | cytosol | 2.3.1.15 | UCK_RS18620 and UCK_RS11600 | -
1-tetradecanoyl-sn-glycerol 3-phosphate O-acyltransferase (n-C12:0) | 1-acyl-sn-glycerol 3-phosphate(2-) + Dodecanoyl-ACP (n-C12:0ACP) => acyl carrier protein + 1,2-didodecanoyl-sn-glycerol 3-phosphate | cytosol | 2.3.1.51 | UCK_RS16600 | -
CDP-diacylglycerol synthetase (n-C12:0) | CTP + proton + 1,2-didodecanoyl-sn-glycerol 3-phosphate => CDP-1,2-didodecanoylglycerol + Diphosphate | cytosol | 2.7.7.41 | UCK_RS15665 | -
Phosphatidylglycerol synthase (n-C12:0) | CDP-1,2-didodecanoylglycerol + Glycerol 3-phosphate => CMP + proton + Phosphatidylglycerophosphate (didodecanoyl, n-C12:0) | cytosol | 2.7.8.5 | UCK_RS18780 | -
Lysophospholipase L1 (2-acylglycerophosphotidate, n-C12:0) | 1-acyl-sn-glycerol 3-phosphate(2-) + Water => laurate + Glycerol 3-phosphate + proton | cytosol | 3.1.1.5 | UCK_RS20140 | -
glycerol-3-phosphate acyltransferase (C14:0) | Glycerol 3-phosphate + Myristoyl-ACP (n-C14:0ACP) => 1-tetradecanoyl-sn-glycerol 3-phosphate + acyl carrier protein | cytosol | 2.3.1.15 | UCK_RS18620 and UCK_RS11600 | -
1-tetradecanoyl-sn-glycerol 3-phosphate O-acyltransferase (n-C14:0) | 1-tetradecanoyl-sn-glycerol 3-phosphate + Myristoyl-ACP (n-C14:0ACP) => acyl carrier protein + 1,2-ditetradecanoyl-sn-glycerol 3-phosphate | cytosol | 2.3.1.51 | UCK_RS16600 | -
Lysophospholipase L1 (2-acylglycerophosphotidate, n-C14:0) | 1-tetradecanoyl-sn-glycerol 3-phosphate + Water => Glycerol 3-phosphate + proton + tetradecanoate (n-C14:0) | cytosol | 3.1.1.5 | UCK_RS20140 | -
glycerol-3-phosphate acyltransferase (C14:1) | Glycerol 3-phosphate + cis-tetradec-7-enoyl-[acyl-carrier protein] (n-C14:1) => 1-tetradec-7-enoyl-sn-glycerol 3-phosphate + acyl carrier protein | cytosol | 2.3.1.15 | UCK_RS11600 and UCK_RS18620 | -
1-tetradec-7-enoyl-sn-glycerol 3-phosphate O-acyltransferase (n-C14:1) | 1-tetradec-7-enoyl-sn-glycerol 3-phosphate + cis-tetradec-7-enoyl-[acyl-carrier protein] (n-C14:1) => acyl carrier protein + 1,2-ditetradec-7-enoyl-sn-glycerol 3-phosphate | cytosol | 2.3.1.51 | UCK_RS16600 | -
CDP-diacylglycerol synthetase (n-C14:1) | CTP + proton + 1,2-ditetradec-7-enoyl-sn-glycerol 3-phosphate => CDP-1,2-ditetradec-7-enoylglycerol + Diphosphate | cytosol | 2.7.7.41 | UCK_RS15665 | -
Phosphatidylglycerol synthase (n-C14:1) | CDP-1,2-ditetradec-7-enoylglycerol + Glycerol 3-phosphate => CMP + proton + Phosphatidylglycerophosphate (ditetradec-7-enoyl, n-C14:1) | cytosol | 2.7.8.5 | UCK_RS18780 | -
Lysophospholipase L1 (2-acylglycerophosphotidate, n-C14:1) | 1-tetradec-7-enoyl-sn-glycerol 3-phosphate + Water => Glycerol 3-phosphate + proton + tetradecenoate (n-C14:1) | cytosol | 3.1.1.5 | UCK_RS20140 | -
glycerol-3-phosphate acyltransferase (C16:0) | Glycerol 3-phosphate + Palmitoyl-ACP (n-C16:0ACP) => 1-hexadecanoyl-sn-glycerol 3-phosphate + acyl carrier protein | cytosol | 2.3.1.15 | UCK_RS18620 and UCK_RS11600 | -
palmitoyl-1-acylglycerol-3-phosphate O-acyltransferase | 1-hexadecanoyl-sn-glycerol 3-phosphate + Palmitoyl-CoA (n-C16:0CoA) => Coenzyme A + 1,2-dihexadecanoyl-sn-glycerol 3-phosphate | cytosol | 2.3.1.51 | UCK_RS16600 | -
CDP-diacylglycerol synthetase (n-C16:0) | CTP + proton + 1,2-dihexadecanoyl-sn-glycerol 3-phosphate => CDP-1,2-dihexadecanoylglycerol + Diphosphate | cytosol | 2.7.7.41 | UCK_RS15665 | -
Phosphatidylglycerol synthase (n-C16:0) | CDP-1,2-dihexadecanoylglycerol + Glycerol 3-phosphate => CMP + proton + Phosphatidylglycerophosphate (dihexadecanoyl, n-C16:0) | cytosol | 2.7.8.5 | UCK_RS18780 | -
1-hexadecanoyl-sn-glycerol 3-phosphate O-acyltransferase (n-C16:0) | 1-hexadecanoyl-sn-glycerol 3-phosphate + Palmitoyl-ACP (n-C16:0ACP) => acyl carrier protein + 1,2-dihexadecanoyl-sn-glycerol 3-phosphate | cytosol | 2.3.1.51 | UCK_RS16600 | -
Lysophospholipase L1 (2-acylglycerophosphotidate, n-C16:0) | 1-hexadecanoyl-sn-glycerol 3-phosphate + Water => Glycerol 3-phosphate + proton + Hexadecanoate (n-C16:0) | cytosol | 3.1.1.5 | UCK_RS20140 | -
glycerol-3-phosphate acyltransferase (C16:1) | Glycerol 3-phosphate + cis-hexadec-9-enoyl-[acyl-carrier protein] (n-C16:1) => 1-hexadec-9-enoyl-sn-glycerol 3-phosphate + acyl carrier protein | cytosol | 2.3.1.15 | UCK_RS18620 and UCK_RS11600 | -
1-hexadec-7-enoyl-sn-glycerol 3-phosphate O-acyltransferase (n-C16:1) | 1-hexadec-9-enoyl-sn-glycerol 3-phosphate + cis-hexadec-9-enoyl-[acyl-carrier protein] (n-C16:1) => acyl carrier protein + 1,2-dihexadec-9-enoyl-sn-glycerol 3-phosphate | cytosol | 2.3.1.51 | UCK_RS16600 | -
CDP-diacylglycerol synthetase (n-C16:1) | CTP + proton + 1,2-dihexadec-9-enoyl-sn-glycerol 3-phosphate => CDP-1,2-dihexadec-9-enoylglycerol + Diphosphate | cytosol | 2.7.7.41 | UCK_RS15665 | -
Phosphatidylglycerol synthase (n-C16:1) | CDP-1,2-dihexadec-9-enoylglycerol + Glycerol 3-phosphate => CMP + proton + Phosphatidylglycerophosphate (dihexadec-9-enoyl, n-C16:1) | cytosol | 2.7.8.5 | UCK_RS18780 | -
Lysophospholipase L1 (2-acylglycerophosphotidate, n-C16:1) | 1-hexadec-9-enoyl-sn-glycerol 3-phosphate + Water => Glycerol 3-phosphate + proton + Hexadecenoate (n-C16:1) | cytosol | 3.1.1.5 | UCK_RS20140 | -
glycerol-3-phosphate acyltransferase (C18:0) | Glycerol 3-phosphate + Octadecanoyl-ACP (n-C18:0ACP) => 1-octadecanoyl-sn-glycerol 3-phosphate + acyl carrier protein | cytosol | 2.3.1.15 | UCK_RS11600 and UCK_RS18620 | -
1-octadecanoyl-sn-glycerol 3-phosphate O-acyltransferase (n-C18:0) | 1-octadecanoyl-sn-glycerol 3-phosphate + Octadecanoyl-ACP (n-C18:0ACP) => acyl carrier protein + 1,2-dioctadecanoyl-sn-glycerol 3-phosphate | cytosol | 2.3.1.51 | UCK_RS16600 | -
Phosphatidate phosphatase (n-C18:0) | Water + 1,2-dioctadecanoyl-sn-glycerol 3-phosphate => 1,2-Diacyl-sn-glycerol (dioctadecanoyl, n-C18:0) + hydrogenphosphate | cytosol | 3.1.3.4 | - | -
diacylglycerol kinase (n-C18:0) | 1,2-Diacyl-sn-glycerol (dioctadecanoyl, n-C18:0) + ATP => ADP + proton + 1,2-dioctadecanoyl-sn-glycerol 3-phosphate | cytosol | 2.7.1.107 | UCK_RS15270 | -
Lysophospholipase L1 (2-acylglycerophosphotidate, n-C18:0) | 1-octadecanoyl-sn-glycerol 3-phosphate + Water => Glycerol 3-phosphate + proton + octadecanoate (n-C18:0) | cytosol | 3.1.1.5 | UCK_RS20140 | -
glycerol-3-phosphate acyltransferase (C18:1) | Glycerol 3-phosphate + cis-octadec-11-enoyl-[acyl-carrier protein] (n-C18:1) => 1-octadec-11-enoyl-sn-glycerol 3-phosphate + acyl carrier protein | cytosol | 2.3.1.15 | UCK_RS18620 and UCK_RS11600 | -
1-octadec-7-enoyl-sn-glycerol 3-phosphate O-acyltransferase (n-C18:1) | 1-octadec-11-enoyl-sn-glycerol 3-phosphate + cis-octadec-11-enoyl-[acyl-carrier protein] (n-C18:1) => acyl carrier protein + 1,2-dioctadec-11-enoyl-sn-glycerol 3-phosphate | cytosol | 2.3.1.51 | UCK_RS16600 | -
CDP-diacylglycerol synthetase (n-C18:1) | CTP + proton + 1,2-dioctadec-11-enoyl-sn-glycerol 3-phosphate => CDP-1,2-dioctadec-11-enoylglycerol + Diphosphate | cytosol | 2.7.7.41 | UCK_RS15665 | -
Phosphatidylglycerol synthase (n-C18:1) | CDP-1,2-dioctadec-11-enoylglycerol + Glycerol 3-phosphate => CMP + proton + Phosphatidylglycerophosphate (dioctadec-11-enoyl, n-C18:1) | cytosol | 2.7.8.5 | UCK_RS18780 | -
Lysophospholipase L1 (2-acylglycerophosphotidate, n-C18:1) | 1-octadec-11-enoyl-sn-glycerol 3-phosphate + Water => Glycerol 3-phosphate + proton + octadecenoate (n-C18:1) | cytosol | 3.1.1.5 | UCK_RS20140 | -
anteisopentadecanoyl-glycerol-3-phosphate O-acyltransferase | fa4coa,Anteiso-C15:0 CoA Anteisopentadecanoyl-CoA + Glycerol 3-phosphate + proton => 1-anteisopentadecanoyl-sn-glycerol 3-phosphate (12-methyl-tetradecanoyl, anteiso-C15) + Coenzyme A | cytosol | 2.3.1.15 | UCK_RS18620 and UCK_RS11600 | -
anteisopentadecanoyl-1-acylglycerol-3-phosphate O-acyltransferase | 1-anteisopentadecanoyl-sn-glycerol 3-phosphate (12-methyl-tetradecanoyl, anteiso-C15) + fa4coa,Anteiso-C15:0 CoA Anteisopentadecanoyl-CoA => Coenzyme A + proton + 1,2-dianteisopentadecanoyl-sn-glycerol 3-phosphate (12-methyl-tetradecanoyl, anteiso-C15) | cytosol | 2.3.1.51 | UCK_RS16600 | -
anteisopentadecanoyl-phosphatidate cytidylyltransferase | CTP + proton + 1,2-dianteisopentadecanoyl-sn-glycerol 3-phosphate (12-methyl-tetradecanoyl, anteiso-C15) => CDP-1,2-dianteisopentadecanoylglycerol (12-methyl-tetradecanoyl, anteiso-C15) + Diphosphate | cytosol | 2.7.7.41 | UCK_RS15665 | -
anteisopentadecanoyl-CDPdiacylglycerolsn-glycerol-3-phosphate 3-phosphatidyltransferase | CDP-1,2-dianteisopentadecanoylglycerol (12-methyl-tetradecanoyl, anteiso-C15) + Glycerol 3-phosphate => CMP + proton + Phosphatidylglycerophosphate (12-methyl-tetradecanoyl, anteiso-C15) | cytosol | 2.7.8.5 | UCK_RS18780 | -
anteisoheptadecanoyl-glycerol-3-phosphate O-acyltransferase | fa12coa,Anteiso-C17:0 CoA Anteisoheptadecanoyl-CoA + Glycerol 3-phosphate => 1-anteisoheptadecanoyl-sn-glycerol 3-phosphate (14-methyl-hexadecanoyl, anteiso-C17) + Coenzyme A | cytosol | 2.3.1.15 | UCK_RS11600 and UCK_RS18620 | -
anteisoheptadecanoyl-1-acylglycerol-3-phosphate O-acyltransferase | 1-anteisoheptadecanoyl-sn-glycerol 3-phosphate (14-methyl-hexadecanoyl, anteiso-C17) + fa12coa,Anteiso-C17:0 CoA Anteisoheptadecanoyl-CoA => Coenzyme A + 1,2-dianteisoheptadecanoyl-sn-glycerol 3-phosphate (14-methyl-hexadecanoyl, anteiso-C17) | cytosol | 2.3.1.51 | UCK_RS16600 | -
anteisoheptadecanoyl-phosphatidate cytidylyltransferase | CTP + proton + 1,2-dianteisoheptadecanoyl-sn-glycerol 3-phosphate (14-methyl-hexadecanoyl, anteiso-C17) => CDP-1,2-dianteisoheptadecanoylglycerol (14-methyl-hexadecanoyl, anteiso-C17) + Diphosphate | cytosol | 2.7.7.41 | UCK_RS15665 | -
anteisoheptadecanoyl-CDPdiacylglycerolsn-glycerol-3-phosphate 3-phosphatidyltransferase | CDP-1,2-dianteisoheptadecanoylglycerol (14-methyl-hexadecanoyl, anteiso-C17) + Glycerol 3-phosphate => CMP + proton + Phosphatidylglycerophosphate (14-methyl-hexadecanoyl, anteiso-C17) | cytosol | 2.7.8.5 | UCK_RS18780 | -
anteisoheptadecanoyl-Phosphatidylglycerophosphate phosphohydrolase | Water + Phosphatidylglycerophosphate (14-methyl-hexadecanoyl, anteiso-C17) => Phosphatidylglycerol (14-methyl-hexadecanoyl, anteiso-C17) + hydrogenphosphate | cytosol | 3.1.3.27 | - | -
anteisoheptadecanoyl-CDPdiacylglycerol-serine O-phosphatidyltransferase | CDP-1,2-dianteisoheptadecanoylglycerol (14-methyl-hexadecanoyl, anteiso-C17) + L-serine => CMP + proton + Phosphatidylserine (14-methyl-hexadecanoyl, anteiso-C17) | cytosol | 2.7.8.8 | - | -
anteisoheptadecanoyl-phosphatidylserine decarboxylase | proton + Phosphatidylserine (14-methyl-hexadecanoyl, anteiso-C17) => Carbon dioxide + Phosphatidylethanolamine (14-methyl-hexadecanoyl, anteiso-C17) | cytosol | 4.1.1.65 | - | -
anteisoheptadecanoyl-phosphatidic acid phosphatase | Water + 1,2-dianteisoheptadecanoyl-sn-glycerol 3-phosphate (14-methyl-hexadecanoyl, anteiso-C17) => 1,2-Dianteisoheptadecanoyl-sn-glycerol + hydrogenphosphate | cytosol | 3.1.3.4 | - | -
anteisoheptadecanoyl-UDP-glucosyltransferase (monoglucosyl) | 1,2-Dianteisoheptadecanoyl-sn-glycerol + UDPglucose <=> proton + Monoglucosyl-1,2 dianteisoheptadecanoylglycerol + UDP | cytosol | - | - | -
anteisoheptadecanoyl-UDP-glucosyltransferase (diglucosyl) | Monoglucosyl-1,2 dianteisoheptadecanoylglycerol + UDPglucose <=> Diglucosyl-1,2 dianteisoheptadecanoylglycerol + proton + UDP | cytosol | - | - | -
anteisoheptadecanoyl-Diacylglycerol kinase | 1,2-Dianteisoheptadecanoyl-sn-glycerol + ATP => ADP + proton + 1,2-dianteisoheptadecanoyl-sn-glycerol 3-phosphate (14-methyl-hexadecanoyl, anteiso-C17) | cytosol | 2.7.1.107 | UCK_RS15270 | -
isotetradecanoyl-glycerol-3-phosphate O-acyltransferase | Glycerol 3-phosphate + proton + fa1coa,Iso-C14:0 CoA Isotetradecanoyl-CoA => 1-isotetradecanoyl-sn-glycerol 3-phosphate (12-methyl-tridecanoyl, iso-C14) + Coenzyme A | cytosol | 2.3.1.15 | UCK_RS11600 and UCK_RS18620 | -
isotetradecanoyl-1-acylglycerol-3-phosphate O-acyltransferase | 1-isotetradecanoyl-sn-glycerol 3-phosphate (12-methyl-tridecanoyl, iso-C14) + fa1coa,Iso-C14:0 CoA Isotetradecanoyl-CoA => Coenzyme A + proton + 1,2-diisotetradecanoyl-sn-glycerol 3-phosphate (12-methyl-tridecanoyl, iso-C14) | cytosol | 2.3.1.51 | UCK_RS16600 | -
isotetradecanoyl-phosphatidate cytidylyltransferase | CTP + proton + 1,2-diisotetradecanoyl-sn-glycerol 3-phosphate (12-methyl-tridecanoyl, iso-C14) => CDP-1,2-diisotetradecanoylglycerol (12-methyl-tridecanoyl, iso-C14) + Diphosphate | cytosol | 2.7.7.41 | UCK_RS15665 | -
isotetradecanoyl-CDPdiacylglycerolsn-glycerol-3-phosphate 3-phosphatidyltransferase | CDP-1,2-diisotetradecanoylglycerol (12-methyl-tridecanoyl, iso-C14) + Glycerol 3-phosphate => CMP + proton + Phosphatidylglycerophosphate (12-methyltridecanoyl, iso-C14) | cytosol | 2.7.8.5 | UCK_RS18780 | -
isopentadecanoyl-glycerol-3-phosphate O-acyltransferase | Glycerol 3-phosphate + proton + fa3coa,Iso-C15:0 CoA Isopentadecanoyl-CoA => 1-isopentadecanoyl-sn-glycerol 3-phosphate (13-methyl-tetradecanoyl, iso-C15) + Coenzyme A | cytosol | 2.3.1.15 | UCK_RS18620 and UCK_RS11600 | -
isopentadecanoyl-1-acylglycerol-3-phosphate O-acyltransferase | 1-isopentadecanoyl-sn-glycerol 3-phosphate (13-methyl-tetradecanoyl, iso-C15) + fa3coa,Iso-C15:0 CoA Isopentadecanoyl-CoA => Coenzyme A + proton + 1,2-diisopentadecanoyl-sn-glycerol 3-phosphate (13-methyl-tetradecanoyl, iso-C15) | cytosol | 2.3.1.51 | UCK_RS16600 | -
isopentadecanoyl-phosphatidate cytidylyltransferase | CTP + proton + 1,2-diisopentadecanoyl-sn-glycerol 3-phosphate (13-methyl-tetradecanoyl, iso-C15) => CDP-1,2-diisopentadecanoylglycerol (13-methyl-tetradecanoyl, iso-C15) + Diphosphate | cytosol | 2.7.7.41 | UCK_RS15665 | -
isopentadecanoyl-CDPdiacylglycerolsn-glycerol-3-phosphate 3-phosphatidyltransferase | CDP-1,2-diisopentadecanoylglycerol (13-methyl-tetradecanoyl, iso-C15) + Glycerol 3-phosphate => CMP + proton + Phosphatidylglycerophosphate (13-methyltetradecanoyl, iso-C15) | cytosol | 2.7.8.5 | UCK_RS18780 | -
isohexadecanoyl-glycerol-3-phosphate O-acyltransferase | Glycerol 3-phosphate + proton + fa6coa,Iso-C16:0 CoA Isohexadecanoyl-CoA => 1-isohexadecanoyl-sn-glycerol 3-phosphate (14-methyl-pentadecanoyl, iso-C16) + Coenzyme A | cytosol | 2.3.1.15 | UCK_RS18620 and UCK_RS11600 | -
isohexadecanoyl-1-acylglycerol-3-phosphate O-acyltransferase | 1-isohexadecanoyl-sn-glycerol 3-phosphate (14-methyl-pentadecanoyl, iso-C16) + fa6coa,Iso-C16:0 CoA Isohexadecanoyl-CoA => Coenzyme A + proton + 1,2-diisohexadecanoyl-sn-glycerol 3-phosphate (14-methyl-pentadecanoyl, iso-C16) | cytosol | 2.3.1.51 | UCK_RS16600 | -
isohexadecanoyl-phosphatidate cytidylyltransferase | CTP + proton + 1,2-diisohexadecanoyl-sn-glycerol 3-phosphate (14-methyl-pentadecanoyl, iso-C16) => CDP-1,2-diisohexadecanoylglycerol (14-methyl-pentadecanoyl, iso-C16) + Diphosphate | cytosol | 2.7.7.41 | UCK_RS15665 | -
isohexadecanoyl-CDPdiacylglycerolsn-glycerol-3-phosphate 3-phosphatidyltransferase | CDP-1,2-diisohexadecanoylglycerol (14-methyl-pentadecanoyl, iso-C16) + Glycerol 3-phosphate => CMP + proton + Phosphatidylglycerophosphate (14-methylpentadecanoyl, iso-C16) | cytosol | 2.7.8.5 | UCK_RS18780 | -
isoheptadecanoyl-glycerol-3-phosphate O-acyltransferase | Glycerol 3-phosphate + fa11coa, Iso-C17:0 CoA Isoheptadecanoyl-CoA => 1-isoheptadecanoyl-sn-glycerol 3-phosphate (15-methyl-hexadecanoyl, iso-C17) + Coenzyme A | cytosol | 2.3.1.15 | UCK_RS11600 and UCK_RS18620 | -
isoheptadecanoyl-1-acylglycerol-3-phosphate O-acyltransferase | 1-isoheptadecanoyl-sn-glycerol 3-phosphate (15-methyl-hexadecanoyl, iso-C17) + fa11coa, Iso-C17:0 CoA Isoheptadecanoyl-CoA => Coenzyme A + 1,2-diisoheptadecanoyl-sn-glycerol 3-phosphate (15-methyl-hexadecanoyl, iso-C17) | cytosol | 2.3.1.51 | UCK_RS16600 | -
isoheptadecanoyl-phosphatidate cytidylyltransferase | CTP + proton + 1,2-diisoheptadecanoyl-sn-glycerol 3-phosphate (15-methyl-hexadecanoyl, iso-C17) => CDP-1,2-diisoheptadecanoylglycerol (15-methyl-hexadecanoyl, iso-C17) + Diphosphate | cytosol | 2.7.7.41 | UCK_RS15665 | -
isoheptadecanoyl-CDPdiacylglycerolsn-glycerol-3-phosphate 3-phosphatidyltransferase | CDP-1,2-diisoheptadecanoylglycerol (15-methyl-hexadecanoyl, iso-C17) + Glycerol 3-phosphate => CMP + proton + Phosphatidylglycerophosphate (15-methyl-hexadecanoyl, iso-C17) | cytosol | 2.7.8.5 | UCK_RS18780 | -
isoheptadecanoyl-Phosphatidylglycerophosphate phosphohydrolase | Water + Phosphatidylglycerophosphate (15-methyl-hexadecanoyl, iso-C17) => Phosphatidylglycerol (15-methyl-hexadecanoyl, iso-C17) + hydrogenphosphate | cytosol | 3.1.3.27 | - | -
isoheptadecanoyl-CDPdiacylglycerol-serine O-phosphatidyltransferase | CDP-1,2-diisoheptadecanoylglycerol (15-methyl-hexadecanoyl, iso-C17) + L-serine => CMP + proton + Phosphatidylserine (15-methyl-hexadecanoyl, iso-C17) | cytosol | 2.7.8.8 | - | -
isoheptadecanoyl-phosphatidylserine decarboxylase | proton + Phosphatidylserine (15-methyl-hexadecanoyl, iso-C17) => Carbon dioxide + Phosphatidylethanolamine (15-methyl-hexadecanoyl, iso-C17) | cytosol | 4.1.1.65 | - | -
isoheptadecanoyl-phosphatidic acid phosphatase | Water + 1,2-diisoheptadecanoyl-sn-glycerol 3-phosphate (15-methyl-hexadecanoyl, iso-C17) => 1,2-Diisoheptadecanoyl-sn-glycerol + hydrogenphosphate | cytosol | 3.1.3.4 | - | -
isoheptadecanoyl-Diacylglycerol kinase | 1,2-Diisoheptadecanoyl-sn-glycerol + ATP => ADP + proton + 1,2-diisoheptadecanoyl-sn-glycerol 3-phosphate (15-methyl-hexadecanoyl, iso-C17) | cytosol | 2.7.1.107 | UCK_RS15270 | -
glycerol-3-phosphate cytidylyltransferase | CTP + Glycerol 3-phosphate + proton => CDPglycerol + Diphosphate | cytosol | 2.7.7.39 | UCK_RS09330 | -
Glycerol-3-Phosphate Dehydrogenase (NAD) | Glycerol 3-phosphate + Nicotinamide adenine dinucleotide <=> Dihydroxyacetone phosphate + proton + Nicotinamide adenine dinucleotide - reduced | cytosol | 1.1.1.94 | UCK_RS12100 | -
Alkaline Phosphatase | Dihydroxyacetone phosphate + Water => glycerone + hydrogenphosphate | cytosol | 3.1.3.1 | UCK_RS17955 | -
glycerol-3-phosphate dehydrogenase (NADP) | Glycerol 3-phosphate + Nicotinamide adenine dinucleotide phosphate => Dihydroxyacetone phosphate + proton + Nicotinamide adenine dinucleotide phosphate - reduced | cytosol | 1.1.1.94 | UCK_RS12100 | -
glycerol 3 phosphate oxidase | Glycerol 3-phosphate + O2 => Dihydroxyacetone phosphate + Hydrogen peroxide | cytosol | 1.1.3.21 | UCK_RS12945 | -
Phosphatidylserine syntase (n-C18:0) | CDP-1,2-dioctadecanoylglycerol + L-serine => CMP + proton + phosphatidylserine (dioctadecanoyl, n-C18:0) | cytosol | 2.7.8.8 | - | -
Phosphatidylserine decarboxylase (n-C18:0) | proton + phosphatidylserine (dioctadecanoyl, n-C18:0) => Carbon dioxide + phosphatidylethanolamine (dioctadecanoyl, n-C18:0) | cytosol | 4.1.1.65 | - | -
diacylglycerol kinase (n-C12:0) | 1,2-Diacyl-sn-glycerol (didodecanoyl, n-C12:0) + ATP => ADP + proton + 1,2-didodecanoyl-sn-glycerol 3-phosphate | cytosol | 2.7.1.107 | UCK_RS15270 | -
diacylglycerol kinase (n-C14:0) | 1,2-Diacyl-sn-glycerol (ditetradecanoyl, n-C14:0) + ATP => ADP + proton + 1,2-ditetradecanoyl-sn-glycerol 3-phosphate | cytosol | 2.7.1.107 | UCK_RS15270 | -
diacylglycerol kinase (n-C14:1) | 1,2-Diacyl-sn-glycerol (ditetradec-7-enoyl, n-C14:1) + ATP => ADP + proton + 1,2-ditetradec-7-enoyl-sn-glycerol 3-phosphate | cytosol | 2.7.1.107 | UCK_RS15270 | -
diacylglycerol kinase (n-C16:0) | 1,2-Diacyl-sn-glycerol (dihexadecanoyl, n-C16:0) + ATP => ADP + proton + 1,2-dihexadecanoyl-sn-glycerol 3-phosphate | cytosol | 2.7.1.107 | UCK_RS15270 | -
diacylglycerol kinase (n-C16:1) | 1,2-Diacyl-sn-glycerol (dihexadec-9-enoyl, n-C16:1) + ATP => ADP + proton + 1,2-dihexadec-9-enoyl-sn-glycerol 3-phosphate | cytosol | 2.7.1.107 | UCK_RS15270 | -
diacylglycerol kinase (n-C18:1) | 1,2-Diacyl-sn-glycerol (dioctadec-11-enoyl, n-C18:1) + ATP => ADP + proton + 1,2-dioctadec-11-enoyl-sn-glycerol 3-phosphate | cytosol | 2.7.1.107 | UCK_RS15270 | -
Glycerophosphodiester Phosphodiesterase (Glycerophosphocholine) | sn-Glycero-3-phosphocholine + Water => Choline + Glycerol 3-phosphate + proton | cytosol | 3.1.4.2, 3.1.4.46 | UCK_RS12835 or UCK_RS14105 or UCK_RS07180 | -
anteisopentadecanoyl-Diacylglycerol kinase | 1,2-Dianteisopentadecanoyl-sn-glycerol + ATP => ADP + proton + 1,2-dianteisopentadecanoyl-sn-glycerol 3-phosphate (12-methyl-tetradecanoyl, anteiso-C15) | cytosol | 2.7.1.107 | UCK_RS15270 | -
isohexadecanoyl-Diacylglycerol kinase | 1,2-Diisohexadecanoyl-sn-glycerol + ATP => ADP + proton + 1,2-diisohexadecanoyl-sn-glycerol 3-phosphate (14-methyl-pentadecanoyl, iso-C16) | cytosol | 2.7.1.107 | UCK_RS15270 | -
isopentadecanoyl-Diacylglycerol kinase | 1,2-Diisopentadecanoyl-sn-glycerol + ATP => ADP + proton + 1,2-diisopentadecanoyl-sn-glycerol 3-phosphate (13-methyl-tetradecanoyl, iso-C15) | cytosol | 2.7.1.107 | UCK_RS15270 | -
isotetradecanoyl-Diacylglycerol kinase | 1,2-Diisotetradecanoyl-sn-glycerol + ATP => ADP + proton + 1,2-diisotetradecanoyl-sn-glycerol 3-phosphate (12-methyl-tridecanoyl, iso-C14) | cytosol | 2.7.1.107 | UCK_RS15270 | -
Lysophospholipase L1 (2-acylglycerophosphoethanolamine, n-C12:0) | 1-Acyl-sn-glycero-3-phosphoethanolamine (n-C12:0) + Water => laurate + sn-Glycero-3-phosphoethanolamine + proton | cytosol | 3.1.1.5 | UCK_RS20140 | -
Glycerophosphodiester phosphodiesterase (Glycerophosphoethanolamine) | sn-Glycero-3-phosphoethanolamine + Water => Ethanolamine + Glycerol 3-phosphate + proton | cytosol | 3.1.4.46 | UCK_RS12835 or UCK_RS14105 or UCK_RS07180 | -
Lysophospholipase L1 (2-acylglycerophosphoethanolamine, n-C14:0) | 1-Acyl-sn-glycero-3-phosphoethanolamine (n-C14:0) + Water => sn-Glycero-3-phosphoethanolamine + proton + tetradecanoate (n-C14:0) | cytosol | 3.1.1.5 | UCK_RS20140 | -
Lysophospholipase L1 (2-acylglycerophosphoethanolamine, n-C14:1) | 1-Acyl-sn-glycero-3-phosphoethanolamine (n-C14:1) + Water => sn-Glycero-3-phosphoethanolamine + proton + tetradecenoate (n-C14:1) | cytosol | 3.1.1.5 | UCK_RS20140 | -
Lysophospholipase L1 (2-acylglycerophosphoethanolamine, n-C16:0) | 1-Acyl-sn-glycero-3-phosphoethanolamine (n-C16:0) + Water => sn-Glycero-3-phosphoethanolamine + proton + Hexadecanoate (n-C16:0) | cytosol | 3.1.1.5 | UCK_RS20140 | -
Lysophospholipase L1 (2-acylglycerophosphoethanolamine, n-C16:1) | 1-Acyl-sn-glycero-3-phosphoethanolamine (n-C16:1) + Water => sn-Glycero-3-phosphoethanolamine + proton + Hexadecenoate (n-C16:1) | cytosol | 3.1.1.5 | UCK_RS20140 | -
Lysophospholipase L1 (2-acylglycerophosphoethanolamine, n-C18:0) | 1-Acyl-sn-glycero-3-phosphoethanolamine (n-C18:0) + Water => sn-Glycero-3-phosphoethanolamine + proton + octadecanoate (n-C18:0) | cytosol | 3.1.1.5 | UCK_RS20140 | -
Lysophospholipase L1 (2-acylglycerophosphoethanolamine, n-C18:1) | 1-Acyl-sn-glycero-3-phosphoethanolamine (n-C18:1) + Water => sn-Glycero-3-phosphoethanolamine + proton + octadecenoate (n-C18:1) | cytosol | 3.1.1.5 | UCK_RS20140 | -
Lysophospholipase L1 (2-acylglycerophosphoglycerol, n-C12:0) | 1-Acyl-sn-glycero-3-phosphoglycerol (n-C12:0) + Water => laurate + Glycerophosphoglycerol + proton | cytosol | 3.1.1.5 | UCK_RS20140 | -
Glycerophosphodiester phosphodiesterase (Glycerophosphoglycerol) | Glycerophosphoglycerol + Water => Glycerol 3-phosphate + Glycerol + proton | cytosol | 3.1.4.46 | UCK_RS12835 or UCK_RS14105 or UCK_RS07180 | -
Lysophospholipase L1 (2-acylglycerophosphoglycerol, n-C14:0) | 1-Acyl-sn-glycero-3-phosphoglycerol (n-C14:0) + Water => Glycerophosphoglycerol + proton + tetradecanoate (n-C14:0) | cytosol | 3.1.1.5 | UCK_RS20140 | -
Lysophospholipase L1 (2-acylglycerophosphoglycerol, n-C14:1) | 1-Acyl-sn-glycero-3-phosphoglycerol (n-C14:1) + Water => Glycerophosphoglycerol + proton + tetradecenoate (n-C14:1) | cytosol | 3.1.1.5 | UCK_RS20140 | -
Lysophospholipase L1 (2-acylglycerophosphoglycerol, n-C16:0) | 1-Acyl-sn-glycero-3-phosphoglycerol (n-C16:0) + Water => Glycerophosphoglycerol + proton + Hexadecanoate (n-C16:0) | cytosol | 3.1.1.5 | UCK_RS20140 | -
Lysophospholipase L1 (2-acylglycerophosphoglycerol, n-C16:1) | 1-Acyl-sn-glycero-3-phosphoglycerol (n-C16:1) + Water => Glycerophosphoglycerol + proton + Hexadecenoate (n-C16:1) | cytosol | 3.1.1.5 | UCK_RS20140 | -
Lysophospholipase L1 (2-acylglycerophosphoglycerol, n-C18:0) | 1-Acyl-sn-glycero-3-phosphoglycerol (n-C18:0) + Water => Glycerophosphoglycerol + proton + octadecanoate (n-C18:0) | cytosol | 3.1.1.5 | UCK_RS20140 | -
Lysophospholipase L1 (2-acylglycerophosphoglycerol, n-C18:1) | 1-Acyl-sn-glycero-3-phosphoglycerol (n-C18:1) + Water => Glycerophosphoglycerol + proton + octadecenoate (n-C18:1) | cytosol | 3.1.1.5 | UCK_RS20140 | -
Lysophospholipase L2 (2-acylglycerophosphotidate, n-C12:0) | 2-dodecanoyl-sn-glycerol 3-phosphate + Water => laurate + Glycerol 3-phosphate + 2 proton | cytosol | 3.1.1.5 | UCK_RS20140 | -
Lysophospholipase L2 (2-acylglycerophosphotidate, n-C14:0) | 2-tetradecanoyl-sn-glycerol 3-phosphate + Water => Glycerol 3-phosphate + 2 proton + tetradecanoate (n-C14:0) | cytosol | 3.1.1.5 | UCK_RS20140 | -
Lysophospholipase L2 (2-acylglycerophosphotidate, n-C14:1) | 2-tetradec-7-enoyl-sn-glycerol 3-phosphate + Water => Glycerol 3-phosphate + 2 proton + tetradecenoate (n-C14:1) | cytosol | 3.1.1.5 | UCK_RS20140 | -
Lysophospholipase L2 (2-acylglycerophosphotidate, n-C16:0) | 2-hexadecanoyl-sn-glycerol 3-phosphate + Water => Glycerol 3-phosphate + 2 proton + Hexadecanoate (n-C16:0) | cytosol | 3.1.1.5 | UCK_RS20140 | -
Lysophospholipase L2 (2-acylglycerophosphotidate, n-C16:1) | 2-hexadec-9-enoyl-sn-glycerol 3-phosphate + Water => Glycerol 3-phosphate + 2 proton + Hexadecenoate (n-C16:1) | cytosol | 3.1.1.5 | UCK_RS20140 | -
Lysophospholipase L2 (2-acylglycerophosphotidate, n-C18:0) | 2-octadecanoyl-sn-glycerol 3-phosphate + Water => Glycerol 3-phosphate + 2 proton + octadecanoate (n-C18:0) | cytosol | 3.1.1.5 | UCK_RS20140 | -
Lysophospholipase L2 (2-acylglycerophosphotidate, n-C18:1) | 2-octadec-11-enoyl-sn-glycerol 3-phosphate + Water => Glycerol 3-phosphate + 2 proton + octadecenoate (n-C18:1) | cytosol | 3.1.1.5 | UCK_RS20140 | -
Lysophospholipase L2 (2-acylglycerophosphoethanolamine, n-C12:0) | 2-Acyl-sn-glycero-3-phosphoethanolamine (n-C12:0) + Water => laurate + sn-Glycero-3-phosphoethanolamine + proton | cytosol | 3.1.1.5 | UCK_RS20140 | -
Lysophospholipase L2 (2-acylglycerophosphoethanolamine, n-C14:0) | 2-Acyl-sn-glycero-3-phosphoethanolamine (n-C14:0) + Water => sn-Glycero-3-phosphoethanolamine + proton + tetradecanoate (n-C14:0) | cytosol | 3.1.1.5 | UCK_RS20140 | -
Lysophospholipase L2 (2-acylglycerophosphoethanolamine, n-C14:1) | 2-Acyl-sn-glycero-3-phosphoethanolamine (n-C14:1) + Water => sn-Glycero-3-phosphoethanolamine + proton + tetradecenoate (n-C14:1) | cytosol | 3.1.1.5 | UCK_RS20140 | -
Lysophospholipase L2 (2-acylglycerophosphoethanolamine, n-C16:0) | 2-Acyl-sn-glycero-3-phosphoethanolamine (n-C16:0) + Water => sn-Glycero-3-phosphoethanolamine + proton + Hexadecanoate (n-C16:0) | cytosol | 3.1.1.5 | UCK_RS20140 | -
Lysophospholipase L2 (2-acylglycerophosphoethanolamine, n-C16:1) | 2-Acyl-sn-glycero-3-phosphoethanolamine (n-C16:1) + Water => sn-Glycero-3-phosphoethanolamine + proton + Hexadecenoate (n-C16:1) | cytosol | 3.1.1.5 | UCK_RS20140 | -
Lysophospholipase L2 (2-acylglycerophosphoethanolamine, n-C18:0) | 2-Acyl-sn-glycero-3-phosphoethanolamine (n-C18:0) + Water => sn-Glycero-3-phosphoethanolamine + proton + octadecanoate (n-C18:0) | cytosol | 3.1.1.5 | UCK_RS20140 | -
Lysophospholipase L2 (2-acylglycerophosphoethanolamine, n-C18:1) | 2-Acyl-sn-glycero-3-phosphoethanolamine (n-C18:1) + Water => sn-Glycero-3-phosphoethanolamine + proton + octadecenoate (n-C18:1) | cytosol | 3.1.1.5 | UCK_RS20140 | -
Lysophospholipase L2 (2-acylglycerophosphoglycerol, n-C12:0) | 2-Acyl-sn-glycero-3-phosphoglycerol (n-C12:0) + Water => laurate + Glycerophosphoglycerol + proton | cytosol | 3.1.1.5 | UCK_RS20140 | -
Lysophospholipase L2 (2-acylglycerophosphoglycerol, n-C14:0) | 2-Acyl-sn-glycero-3-phosphoglycerol (n-C14:0) + Water => Glycerophosphoglycerol + proton + tetradecanoate (n-C14:0) | cytosol | 3.1.1.5 | UCK_RS20140 | -
Lysophospholipase L2 (2-acylglycerophosphoglycerol, n-C14:1) | 2-Acyl-sn-glycero-3-phosphoglycerol (n-C14:1) + Water => Glycerophosphoglycerol + proton + tetradecenoate (n-C14:1) | cytosol | 3.1.1.5 | UCK_RS20140 | -
Lysophospholipase L2 (2-acylglycerophosphoglycerol, n-C16:0) | 2-Acyl-sn-glycero-3-phosphoglycerol (n-C16:0) + Water => Glycerophosphoglycerol + proton + Hexadecanoate (n-C16:0) | cytosol | 3.1.1.5 | UCK_RS20140 | -
Lysophospholipase L2 (2-acylglycerophosphoglycerol, n-C16:1) | 2-Acyl-sn-glycero-3-phosphoglycerol (n-C16:1) + Water => Glycerophosphoglycerol + proton + Hexadecenoate (n-C16:1) | cytosol | 3.1.1.5 | UCK_RS20140 | -
Lysophospholipase L2 (2-acylglycerophosphoglycerol, n-C18:0) | 2-Acyl-sn-glycero-3-phosphoglycerol (n-C18:0) + Water => Glycerophosphoglycerol + proton + octadecanoate (n-C18:0) | cytosol | 3.1.1.5 | UCK_RS20140 | -
Lysophospholipase L2 (2-acylglycerophosphoglycerol, n-C18:1) | 2-Acyl-sn-glycero-3-phosphoglycerol (n-C18:1) + Water => Glycerophosphoglycerol + proton + octadecenoate (n-C18:1) | cytosol | 3.1.1.5 | UCK_RS20140 | -